1496.2545.PATRIC.KEGGprot.bhi (csbl/cdifficile_diet_interactions): Pantothenate and CoA biosynthesis
Organism: an organism or community that the file does not name
13 reactions and 13 genes.
The model file names no subsystems; reactions are grouped by the subsystem or pathway that their identifiers have in BiGG, VMH, KEGG or MetaCyc, so a group may be only a fragment of its pathway.
Identifiers like ahg:AHOG_18560 are KEGG genes, often of other species, which seem to stand in for this genome's matching genes.

1. CoA:apo-[acyl-carrier-protein] pantetheinephosphotransferase (rxn06023_c), EC 2.7.8.-, 2.7.8.7
   CoA + apo-ACP ⇌ Adenosine 3-5-bisphosphate + ACP  (cytosol)
   Genes: ahg:AHOG_18560 or cdc:CD196_3256

2. ATP:pantothenate 4'-phosphotransferase (rxn02128_c), EC 2.7.1.33, 2.7.1.34
   Pantetheine + ATP ⇌ Phosphopantetheine + ADP + H+  (cytosol)
   Genes: cdc:CD196_3346

3. Pantetheine-Phosphate Adenylyltransferase (rxn32643_c), EC 2.7.7.3
   ATP + Phosphopantetheine → PPi + Dephospho-CoA  (cytosol)
   Genes: cdf:CD630_25580

4. Dephospho-Coa Kinase (rxn33067_c), EC 2.7.1.24
   Dephospho-CoA + ATP → ADP + CoA + H+  (cytosol)
   Genes: acry:AC20117_18105 or cdc:CD196_0987

5. ATP:pantothenate 4'-phosphotransferase (rxn12510_c), EC 2.7.1.33
   PAN + ATP ⇌ ADP + H+ + 4-phosphopantothenate  (cytosol)
   Genes: cdc:CD196_3346

6. (R)-4'-Phosphopantothenate:L-Cysteine Ligase (rxn09177_c), EC 6.3.2.5
   4-phosphopantothenate + CTP + L-Cysteine → PPi + CMP + 2 H+ + (R)-4'-Phosphopantothenoyl-L-cysteine  (cytosol)
   Genes: gac:GACE_1883 or cdc:CD196_2426

7. N-[(R)-4'-Phosphopantothenoyl]-L-cysteine carboxy-lyase (rxn02341_c), EC 4.1.1.36
   (R)-4'-Phosphopantothenoyl-L-cysteine + H+ → Phosphopantetheine + CO2  (cytosol)
   Genes: gac:GACE_1883 or cdc:CD196_2426

8. ATP:pantothenate 4'-phosphotransferase (rxn03047_c), EC 2.7.1.33
   N-Pantothenoylcysteine + ATP ⇌ ADP + H+ + (R)-4'-Phosphopantothenoyl-L-cysteine  (cytosol)
   Genes: cdc:CD196_3346

9. Acetolactate Synthase (rxn33164_c), EC 2.2.1.6
   2 Pyruvate + H+ → CO2 + ALCTT  (cytosol)
   Genes: cdc:CD196_1437

10. 2,3-Dihydroxy-3-Methylbutanoate:Nadp+ Oxidoreductase (Isomerizing) (rxn33637_c), EC 1.1.1.86
   ALCTT + NADPH + H+ ⇌ 2,3-Dihydroxy-isovalerate + NADP  (cytosol)
   Genes: cdc:CD196_1436

11. 2,3-Dihydroxy-3-methylbutanoate hydro-lyase (rxn32553_c), EC 4.2.1.9
   2,3-Dihydroxy-isovalerate → H2O + 3-Methyl-2-oxobutanoate  (cytosol)
   Genes: cdc:CD196_1884

12. 3-CH3-2-OXOBUTANOATE-OH-CH3-XFER-RXN (rxn30578_c), EC 2.1.2.11
   H2O + 3-Methyl-2-oxobutanoate + 5-10-Methylenetetrahydrofolate ⇌ 2-Dehydropantoate + Tetrahydrofolate  (cytosol)
   Genes: cdc:CD196_1385

13. (R)-Pantoate:NADP+ 2-oxidoreductase (rxn37906_c), EC 1.1.1.169
   Pantoate + NADP ⇌ NADPH + H+ + 2-Dehydropantoate  (cytosol)
   Genes: cdc:CD196_0201

Genes: ahg:AHOG_18560, cdc:CD196_3256, cdc:CD196_1436, gac:GACE_1883, cdc:CD196_2426, acry:AC20117_18105, cdc:CD196_0987, cdc:CD196_1385, cdc:CD196_1884, cdf:CD630_25580, cdc:CD196_3346, cdc:CD196_1437, cdc:CD196_0201